Cardiolipin Biosynthesis CL(14:1(9Z)/14:1(11Z)/18:1(11Z)/26:1(9Z)) (SMP0009631, PW010489)

Organism: Saccharomyces cerevisiae
Category: Metabolite Pathway / Metabolic

Summary:
The biosynthesis of cardiolipin (CL) begins in the endoplasmic reticulum. Glycerone phosphate interacts with an NADPH resulting in the release of NADP and glycerol 3-phosphate. Glycerol 3-phosphate reacts with glycerol-3-phosphate O-acyltransferase resulting in the release of 1-acyl-sn-glycerol 3-phosphate (lysophosphatidic acid or LysoPA). The resulting compound reacts with an acyl-CoA via lysophosphatidate acyltransferase, resulting in the release of a phosphatidic acid (PA or 1,2-diacyl-sn-glycerol 3-phosphate). Phosphatidic acid is transported to the mitochondrial outer membrane. Once in, it gets transported into the mitochondrial inner membrane. The phosphatidic acid reacts with cytidine triphosphate through a phosphatidate cytidyltransferase resulting in the release of a CDP-diacylglycerol (CDP-DG). The resulting compound reacts with a glycerol 3-phosphate through a CDP-diacylglycerol-glycerol-3-phosphate 3-phosphatidyltransferase resulting in the release of cytidine monophosphate and phosphatidylglycerophosphate (PGP). PGP reacts with phosphatidylglycerophosphatase GEP4 resulting in the release of phosphatidylglycerol (PG). PG reacts with a CDP-DG through a cardiolipin synthase resulting in the release of CL and cytidine monophosphate. Cardiolipin remodelling begins with the removal of an acyl chain to form 1-monolysocardiolipin (1-MLCL) via the lipase Cld1p. This is followed by the enzyme Taz1p transferring an acyl chain from a phospholipid (e.g. phosphatidylcholine) to reform cardiolipin.

Proteins:
Glycerol-3-phosphate O-acyltransferase 2 (GPT2, P36148); Glycerol-3-phosphate O-acyltransferase 1 (SCT1, P32784); acyl-CoA:lyso-phospholipid acyltransferase (ALE1, Q08548); Probable 1-acyl-sn-glycerol-3-phosphate acyltransferase (SLC1, P33333); Lipase 4 (TGL4, P36165); Lysophosphatidic acid:oleoyl-CoA acyltransferase 1 (LOA1, Q06508); Lipase 5 (TGL5, Q12043); CDP-diacylglycerol--glycerol-3-phosphate 3-phosphatidyltransferase (PGS1, P25578); Phosphatidate cytidylyltransferase, mitochondrial (TAM41, P53230); Phosphatidylglycerophosphatase GEP4, mitochondrial (GEP4, P38812); Protein UPS1, mitochondrial (UPS1, Q05776); Mitochondrial distribution and morphology protein 34 (MDM34, P53083); Phosphatidate cytidylyltransferase (CDS1, P38221); Mitochondrial distribution and morphology protein 35 (MDM35, O60200); Maintenance of mitochondrial morphology protein 1 (MMM1, P41800); Mitochondrial distribution and morphology protein 10 (MDM10, P18409); Mitochondrial distribution and morphology protein 12 (MDM12, Q92328); Cardiolipin synthase (CMP-forming) (CRD1, Q07560); lipase Cldp1 (CENPK1137D_3078, N1P9W4); transacylase Taz1p (CENPK1137D_1833, N1NWI7)

Metabolites:
(2E)-Hexadecenoyl-CoA; 1-MLCL(0:0/16:0/16:0/16:0); 1-palmitoylglycerol 3-phosphate; 2-MLCL(16:0/16:0/16:0/0:0); CDP-DG(14:1(9Z)/14:1(11Z)); CDP-DG(18:1(11Z)/26:1(9Z)); CL(14:1(9Z)/14:1(11Z)/18:1(11Z)/26:1(9Z)); Coenzyme A; Cytidine monophosphate; Cytidine triphosphate; Glycerol 3-phosphate; Glycerone phosphate; Hydrogen Ion; NADP; NADPH; PA(14:1(9Z)/14:1(11Z)); PG(16:0/16:0); PGP(16:0/16:0); Palmityl-CoA; Phosphate; Pyrophosphate; Water

Reactions and transport:
1. Hydrogen Ion + Glycerone phosphate + NADPH => NADP + Glycerol 3-phosphate
2. (2E)-Hexadecenoyl-CoA + Glycerol 3-phosphate => Coenzyme A + 1-palmitoylglycerol 3-phosphate; catalyst: Glycerol-3-phosphate O-acyltransferase (GPT2, SCT1)
3. Palmityl-CoA + 1-palmitoylglycerol 3-phosphate => Coenzyme A + PA(14:1(9Z)/14:1(11Z)); catalyst: oleoyl-CoA: lysophosphatidate acyltransferase (LOA1, ALE1, TGL4, SLC1, TGL5)
4. Transport: PA(14:1(9Z)/14:1(11Z)) [Endoplasmic Reticulum] => PA(14:1(9Z)/14:1(11Z)) [Mitochondrial Outer Membrane]; transporter: ERMES COMPLEX (MMM1, MDM12, MDM10, MDM34)
5. Transport: PA(14:1(9Z)/14:1(11Z)) [Mitochondrial Outer Membrane] => PA(14:1(9Z)/14:1(11Z)) [Inner Membrane]; transporter: Ups1/Mdm35p heterodimer (UPS1, MDM35)
6. Cytidine triphosphate + Hydrogen Ion + PA(14:1(9Z)/14:1(11Z)) => CDP-DG(14:1(9Z)/14:1(11Z)) + Pyrophosphate; catalyst: Phosphatidate cytidylyltransferase (CDS1, TAM41); EC 2.7.7.41
7. CDP-DG(14:1(9Z)/14:1(11Z)) + Glycerol 3-phosphate => Cytidine monophosphate + PGP(16:0/16:0) + Hydrogen Ion; catalyst: CDP-diacylglycerol--glycerol-3-phosphate 3-phosphatidyltransferase (PGS1); EC 2.7.8.5
8. Water + PGP(16:0/16:0) => PG(16:0/16:0) + Phosphate; catalyst: Phosphatidylglycerophosphatase GEP4, mitochondrial (GEP4); EC 3.1.3.27
9. CDP-DG(18:1(11Z)/26:1(9Z)) + PG(16:0/16:0) => Cytidine monophosphate + CL(14:1(9Z)/14:1(11Z)/18:1(11Z)/26:1(9Z)) + Hydrogen Ion; catalyst: Cardiolipin synthase (CMP-forming) (CRD1); EC 2.7.8.41
10. CL(14:1(9Z)/14:1(11Z)/18:1(11Z)/26:1(9Z)) => CL(14:1(9Z)/14:1(11Z)/18:1(11Z)/26:1(9Z)) (the change is not specified)
11. CL(14:1(9Z)/14:1(11Z)/18:1(11Z)/26:1(9Z)) => 1-MLCL(0:0/16:0/16:0/16:0); catalyst: lipase Cldp1 (CENPK1137D_3078)
12. 1-MLCL(0:0/16:0/16:0/16:0) => 2-MLCL(16:0/16:0/16:0/0:0)
13. 2-MLCL(16:0/16:0/16:0/0:0) => 2-MLCL(16:0/16:0/16:0/0:0) (the change is not specified)
14. 2-MLCL(16:0/16:0/16:0/0:0) => CL(14:1(9Z)/14:1(11Z)/18:1(11Z)/26:1(9Z)); catalyst: transacylase Taz1p (CENPK1137D_1833)

References:
PMID 8196651, PMID 7961476, PMID 15210723, PMID 7476212, PMID 8789261, PMID 9169874, PMID 11544256, PMID 8196765, PMID 24374639, PMID 7608137, PMID 1332308, PMID 8972579, PMID 8203164